A KEGG organism pathway
Organism: Ligilactobacillus salivarius JCM1046 (Prokaryotes > Bacteria > Bacilli > Ligilactobacillus)
Derived from the reference map by orthology, which does not show that the pathway is active here.

[Reaction sequence 1]
(1) Pyruvate + Thiamin diphosphate => 2-(alpha-Hydroxyethyl)thiamine diphosphate. Pyruvate + Thiamin diphosphate <=> 2-(alpha-Hydroxyethyl)thiamine diphosphate + CO2 (R00014, EC 1.2.4.1). Catalysed by pyruvate dehydrogenase E1 component subunit alpha: acoA (LSJ_0183); pyruvate dehydrogenase E1 component subunit beta: acoB (LSJ_0184).
(2) 2-(alpha-Hydroxyethyl)thiamine diphosphate + Enzyme N6-(lipoyl)lysine <=> [Dihydrolipoyllysine-residue acetyltransferase] S-acetyldihydrolipoyllysine + Thiamin diphosphate (R03270, EC 1.2.4.1). Catalysed by pyruvate dehydrogenase E1 component subunit alpha: acoA; pyruvate dehydrogenase E1 component subunit beta: acoB.
(3) [Dihydrolipoyllysine-residue acetyltransferase] S-acetyldihydrolipoyllysine <=> Acetyl-CoA + Enzyme N6-(dihydrolipoyl)lysine. Acetyl-CoA + Enzyme N6-(dihydrolipoyl)lysine <=> CoA + [Dihydrolipoyllysine-residue acetyltransferase] S-acetyldihydrolipoyllysine (R02569, EC 2.3.1.12). Catalysed by pyruvate dehydrogenase E2 component (dihydrolipoyllysine-residue acetyltransferase): aceF (LSJ_0185).
Alternative to steps 1-3: Pyruvate => Acetyl-CoA. Pyruvate + CoA + NAD+ <=> Acetyl-CoA + CO2 + NADH + H+ (R00209, EC 1.2.1.104). Catalysed by pyruvate dehydrogenase E1 component subunit alpha: acoA; pyruvate dehydrogenase E1 component subunit beta: acoB; dihydrolipoyl dehydrogenase: lpd (LSJ_0186); pyruvate dehydrogenase E2 component (dihydrolipoyllysine-residue acetyltransferase): aceF.
(4) Enzyme N6-(dihydrolipoyl)lysine <=> Enzyme N6-(lipoyl)lysine. Enzyme N6-(dihydrolipoyl)lysine + NAD+ <=> Enzyme N6-(lipoyl)lysine + NADH + H+ (R07618, EC 1.8.1.4). Catalysed by dihydrolipoyl dehydrogenase: lpd.

[Further reactions]
Fumarate <=> (S)-Malate. (S)-Malate <=> Fumarate + H2O (R01082, EC 4.2.1.2). Catalysed by fumarate hydratase, class II: fumC (LSJ_1317c).
Pyruvate => Oxaloacetate. ATP + Pyruvate + HCO3- <=> ADP + Orthophosphate + Oxaloacetate (R00344, EC 6.4.1.1). Catalysed by pyruvate carboxylase: pycA (LSJ_0708).

Name of this pathway: Citrate cycle (TCA cycle) - Ligilactobacillus salivarius JCM1046
KEGG pathway lsj00020
Class: Metabolism > Carbohydrate metabolism

[Modules complete in this genome]
Pyruvate oxidation, pyruvate => acetyl-CoA (M00307)
